iJO1366 (dn8-bit/Muacc): Glycerophospholipid Metabolism (part 2 of 2)
Organism: Escherichia coli str. K-12 substr. MG1655
246 reactions and 24 genes.

123. CDP-diacylglycerol synthetase (n-C14:1) (DASYN141), EC 2.7.7.41
   1,2-ditetradec-7-enoyl-sn-glycerol 3-phosphate + H+ + CTP -> Diphosphate + CDP-1,2-ditetradec-7-enoylglycerol  (cytoplasm)
   Genes: cdsA [b0175]

124. Phosphatidylserine syntase (n-C14:1) (PSSA141), EC 2.7.8.8
   L-Serine + CDP-1,2-ditetradec-7-enoylglycerol -> H+ + CMP + phosphatidylserine (ditetradec-7-enoyl, n-C14:1)  (cytoplasm)
   Genes: pssA [b2585]

125. Phosphatidylserine decarboxylase (n-C14:1) (PSD141), EC 4.1.1.65
   H+ + phosphatidylserine (ditetradec-7-enoyl, n-C14:1) -> phosphatidylethanolamine (ditetradec-7-enoyl, n-C14:1) + CO2  (cytoplasm)
   Genes: psd [b4160]

126. CDP-Diacylglycerol pyrophostatase (n-C14:1) (CDAPPA141), EC 3.6.1.26
   CDP-1,2-ditetradec-7-enoylglycerol + H2O -> 1,2-ditetradec-7-enoyl-sn-glycerol 3-phosphate + 2 H+ + CMP  (cytoplasm)
   Genes: cdh [b3918]

127. Phosphatidate phosphatase (n-C14:1) (PAPA141), EC 3.1.3.4
   1,2-ditetradec-7-enoyl-sn-glycerol 3-phosphate + H2O -> 1,2-Diacyl-sn-glycerol (ditetradec-7-enoyl, n-C14:1) + Phosphate  (cytoplasm)
   Genes: pgpB [b1278]

128. diacylglycerol kinase (n-C14:1) (DAGK141), EC 2.7.1.107
   1,2-Diacyl-sn-glycerol (ditetradec-7-enoyl, n-C14:1) + ATP -> 1,2-ditetradec-7-enoyl-sn-glycerol 3-phosphate + H+ + ADP  (cytoplasm)
   Genes: dgkA [b4042]

129. acyl-phosphate:glycerol-3-phosphate acyltransferase (C14:0) (APG3PAT140)
   Tetradecanoyl-phosphate (n-C14:0) + Glycerol 3-phosphate -> H+ + 1-tetradecanoyl-sn-glycerol 3-phosphate + Phosphate  (cytoplasm)
   Genes: plsY [b3059]

130. 1-tetradecanoyl-sn-glycerol 3-phosphate O-acyltransferase (n-C14:0) (AGPAT140), EC 2.3.1.51
   Myristoyl-ACP (n-C14:0ACP) + 1-tetradecanoyl-sn-glycerol 3-phosphate -> 1,2-ditetradecanoyl-sn-glycerol 3-phosphate + acyl carrier protein  (cytoplasm)
   Genes: plsC [b3018]

131. CDP-diacylglycerol synthetase (n-C14:0) (DASYN140), EC 2.7.7.41
   1,2-ditetradecanoyl-sn-glycerol 3-phosphate + H+ + CTP -> Diphosphate + CDP-1,2-ditetradecanoylglycerol  (cytoplasm)
   Genes: cdsA [b0175]

132. Phosphatidylserine syntase (n-C14:0) (PSSA140), EC 2.7.8.8
   CDP-1,2-ditetradecanoylglycerol + L-Serine -> H+ + CMP + phosphatidylserine (ditetradecanoyl, n-C14:0)  (cytoplasm)
   Genes: pssA [b2585]

133. Phosphatidylserine decarboxylase (n-C14:0) (PSD140), EC 4.1.1.65
   H+ + phosphatidylserine (ditetradecanoyl, n-C14:0) -> phosphatidylethanolamine (ditetradecanoyl, n-C14:0) + CO2  (cytoplasm)
   Genes: psd [b4160]

134. CDP-Diacylglycerol pyrophostatase (n-C14:0) (CDAPPA140), EC 3.6.1.26
   CDP-1,2-ditetradecanoylglycerol + H2O -> 1,2-ditetradecanoyl-sn-glycerol 3-phosphate + 2 H+ + CMP  (cytoplasm)
   Genes: cdh [b3918]

135. Phosphatidate phosphatase (n-C14:0) (PAPA140), EC 3.1.3.4
   1,2-ditetradecanoyl-sn-glycerol 3-phosphate + H2O -> 1,2-Diacyl-sn-glycerol (ditetradecanoyl, n-C14:0) + Phosphate  (cytoplasm)
   Genes: pgpB [b1278]

136. diacylglycerol kinase (n-C14:0) (DAGK140), EC 2.7.1.107
   1,2-Diacyl-sn-glycerol (ditetradecanoyl, n-C14:0) + ATP -> 1,2-ditetradecanoyl-sn-glycerol 3-phosphate + H+ + ADP  (cytoplasm)
   Genes: dgkA [b4042]

137. acyl-phosphate:glycerol-3-phosphate acyltransferase (C18:1) (APG3PAT181)
   Octadecanoyl-phosphate (n-C18:1) + Glycerol 3-phosphate -> 1-octadec-11-enoyl-sn-glycerol 3-phosphate + H+ + Phosphate  (cytoplasm)
   Genes: plsY [b3059]

138. 1-octadec-7-enoyl-sn-glycerol 3-phosphate O-acyltransferase (n-C18:1) (AGPAT181), EC 2.3.1.51
   cis-octadec-11-enoyl-[acyl-carrier protein] (n-C18:1) + 1-octadec-11-enoyl-sn-glycerol 3-phosphate -> 1,2-dioctadec-11-enoyl-sn-glycerol 3-phosphate + acyl carrier protein  (cytoplasm)
   Genes: plsC [b3018]

139. CDP-diacylglycerol synthetase (n-C18:1) (DASYN181), EC 2.7.7.41
   H+ + CTP + 1,2-dioctadec-11-enoyl-sn-glycerol 3-phosphate -> CDP-1,2-dioctadec-11-enoylglycerol + Diphosphate  (cytoplasm)
   Genes: cdsA [b0175]

140. Phosphatidylserine syntase (n-C18:1) (PSSA181), EC 2.7.8.8
   CDP-1,2-dioctadec-11-enoylglycerol + L-Serine -> phosphatidylserine (dioctadec-11-enoyl, n-C18:1) + H+ + CMP  (cytoplasm)
   Genes: pssA [b2585]

141. Phosphatidylserine decarboxylase (n-C18:1) (PSD181), EC 4.1.1.65
   phosphatidylserine (dioctadec-11-enoyl, n-C18:1) + H+ -> phosphatidylethanolamine (dioctadec-11-enoyl, n-C18:1) + CO2  (cytoplasm)
   Genes: psd [b4160]

142. cyclopropane fatty acid synthase (Phosphatidylethanolamine, n-C18:0) (CFAS180E), EC 2.1.1.79
   2 S-Adenosyl-L-methionine + phosphatidylethanolamine (dioctadec-11-enoyl, n-C18:1) -> 2 H+ + cyclopropane phosphatidylethanolamine (dioctadec-11,12-cyclo-anoyl, n-C18:0 cyclo) + 2 S-Adenosyl-L-homocysteine  (cytoplasm)
   Genes: cfa [b1661]

143. CDP-Diacylglycerol pyrophostatase (n-C18:1) (CDAPPA181), EC 3.6.1.26
   CDP-1,2-dioctadec-11-enoylglycerol + H2O -> 2 H+ + CMP + 1,2-dioctadec-11-enoyl-sn-glycerol 3-phosphate  (cytoplasm)
   Genes: cdh [b3918]

144. Phosphatidate phosphatase (n-C18:1) (PAPA181), EC 3.1.3.4
   H2O + 1,2-dioctadec-11-enoyl-sn-glycerol 3-phosphate -> 1,2-Diacyl-sn-glycerol (dioctadec-11-enoyl, n-C18:1) + Phosphate  (cytoplasm)
   Genes: pgpB [b1278]

145. diacylglycerol kinase (n-C18:1) (DAGK181), EC 2.7.1.107
   ATP + 1,2-Diacyl-sn-glycerol (dioctadec-11-enoyl, n-C18:1) -> H+ + 1,2-dioctadec-11-enoyl-sn-glycerol 3-phosphate + ADP  (cytoplasm)
   Genes: dgkA [b4042]

146. acyl-phosphate:glycerol-3-phosphate acyltransferase (C18:0) (APG3PAT180)
   Octadecanoyl-phosphate (n-C18:0) + Glycerol 3-phosphate -> 1-octadecanoyl-sn-glycerol 3-phosphate + H+ + Phosphate  (cytoplasm)
   Genes: plsY [b3059]

147. 1-octadecanoyl-sn-glycerol 3-phosphate O-acyltransferase (n-C18:0) (AGPAT180), EC 2.3.1.51
   1-octadecanoyl-sn-glycerol 3-phosphate + Octadecanoyl-ACP (n-C18:0ACP) -> 1,2-dioctadecanoyl-sn-glycerol 3-phosphate + acyl carrier protein  (cytoplasm)
   Genes: plsC [b3018]

148. CDP-diacylglycerol synthetase (n-C18:0) (DASYN180), EC 2.7.7.41
   H+ + CTP + 1,2-dioctadecanoyl-sn-glycerol 3-phosphate -> Diphosphate + CDP-1,2-dioctadecanoylglycerol  (cytoplasm)
   Genes: cdsA [b0175]

149. Phosphatidylserine syntase (n-C18:0) (PSSA180), EC 2.7.8.8
   CDP-1,2-dioctadecanoylglycerol + L-Serine -> phosphatidylserine (dioctadecanoyl, n-C18:0) + H+ + CMP  (cytoplasm)
   Genes: pssA [b2585]

150. Phosphatidylserine decarboxylase (n-C18:0) (PSD180), EC 4.1.1.65
   phosphatidylserine (dioctadecanoyl, n-C18:0) + H+ -> phosphatidylethanolamine (dioctadecanoyl, n-C18:0) + CO2  (cytoplasm)
   Genes: psd [b4160]

151. CDP-Diacylglycerol pyrophostatase (n-C18:0) (CDAPPA180), EC 3.6.1.26
   CDP-1,2-dioctadecanoylglycerol + H2O -> 2 H+ + CMP + 1,2-dioctadecanoyl-sn-glycerol 3-phosphate  (cytoplasm)
   Genes: cdh [b3918]

152. Phosphatidate phosphatase (n-C18:0) (PAPA180), EC 3.1.3.4
   H2O + 1,2-dioctadecanoyl-sn-glycerol 3-phosphate -> 1,2-Diacyl-sn-glycerol (dioctadecanoyl, n-C18:0) + Phosphate  (cytoplasm)
   Genes: pgpB [b1278]

153. diacylglycerol kinase (n-C18:0) (DAGK180), EC 2.7.1.107
   1,2-Diacyl-sn-glycerol (dioctadecanoyl, n-C18:0) + ATP -> H+ + 1,2-dioctadecanoyl-sn-glycerol 3-phosphate + ADP  (cytoplasm)
   Genes: dgkA [b4042]

154. glycerol-3-phosphate acyltransferase (C12:0) (G3PAT120), EC 2.3.1.15
   Dodecanoyl-ACP (n-C12:0ACP) + Glycerol 3-phosphate -> 1-dodecanoyl-sn-glycerol 3-phosphate + acyl carrier protein  (cytoplasm)
   Genes: acpP [b1094] and plsB [b4041]

155. glycerol-3-phosphate acyltransferase (C16:1) (G3PAT161), EC 2.3.1.15
   cis-hexadec-9-enoyl-[acyl-carrier protein] (n-C16:1) + Glycerol 3-phosphate -> 1-hexadec-9-enoyl-sn-glycerol 3-phosphate + acyl carrier protein  (cytoplasm)
   Genes: acpP [b1094] and plsB [b4041]

156. glycerol-3-phosphate acyltransferase (C16:0) (G3PAT160), EC 2.3.1.15
   Palmitoyl-ACP (n-C16:0ACP) + Glycerol 3-phosphate -> 1-hexadecanoyl-sn-glycerol 3-phosphate + acyl carrier protein  (cytoplasm)
   Genes: acpP [b1094] and plsB [b4041]

157. glycerol-3-phosphate acyltransferase (C14:0) (G3PAT140), EC 2.3.1.15
   Myristoyl-ACP (n-C14:0ACP) + Glycerol 3-phosphate -> 1-tetradecanoyl-sn-glycerol 3-phosphate + acyl carrier protein  (cytoplasm)
   Genes: acpP [b1094] and plsB [b4041]

158. glycerol-3-phosphate acyltransferase (C14:1) (G3PAT141), EC 2.3.1.15
   Glycerol 3-phosphate + cis-tetradec-7-enoyl-[acyl-carrier protein] (n-C14:1) -> 1-tetradec-7-enoyl-sn-glycerol 3-phosphate + acyl carrier protein  (cytoplasm)
   Genes: acpP [b1094] and plsB [b4041]

159. glycerol-3-phosphate acyltransferase (C18:1) (G3PAT181), EC 2.3.1.15
   cis-octadec-11-enoyl-[acyl-carrier protein] (n-C18:1) + Glycerol 3-phosphate -> 1-octadec-11-enoyl-sn-glycerol 3-phosphate + acyl carrier protein  (cytoplasm)
   Genes: acpP [b1094] and plsB [b4041]

160. glycerol-3-phosphate acyltransferase (C18:0) (G3PAT180), EC 2.3.1.15
   Octadecanoyl-ACP (n-C18:0ACP) + Glycerol 3-phosphate -> 1-octadecanoyl-sn-glycerol 3-phosphate + acyl carrier protein  (cytoplasm)
   Genes: acpP [b1094] and plsB [b4041]

161. Lysophospholipase L2 (acyltransferase, 2-acyl-glycerophosphoethanolamine, n-C12:0) (LPLIPAL2ATE120)
   2-Acyl-sn-glycero-3-phosphoethanolamine (n-C12:0) + Phosphatidylglycerol (didodecanoyl, n-C12:0) -> sn-Glycero-3-phosphoethanolamine + acyl phosphatidylglycerol (n-C12:0)  (cytoplasm)
   Genes: pldB [b3825]

162. Phosphatidylserine syntase (n-C12:0) (PSSA120), EC 2.7.8.8
   L-Serine + CDP-1,2-didodecanoylglycerol -> H+ + phosphatidylserine (didodecanoyl, n-C12:0) + CMP  (cytoplasm)
   Genes: pssA [b2585]

163. Phosphatidylserine decarboxylase (n-C12:0) (PSD120), EC 4.1.1.65
   H+ + phosphatidylserine (didodecanoyl, n-C12:0) -> CO2 + phosphatidylethanolamine (didodecanoyl, n-C12:0)  (cytoplasm)
   Genes: psd [b4160]

164. CDP-Diacylglycerol pyrophostatase (n-C12:0) (CDAPPA120), EC 3.6.1.26
   CDP-1,2-didodecanoylglycerol + H2O -> 2 H+ + CMP + 1,2-didodecanoyl-sn-glycerol 3-phosphate  (cytoplasm)
   Genes: cdh [b3918]

165. Phosphatidate phosphatase (n-C12:0) (PAPA120), EC 3.1.3.4
   H2O + 1,2-didodecanoyl-sn-glycerol 3-phosphate -> 1,2-Diacyl-sn-glycerol (didodecanoyl, n-C12:0) + Phosphate  (cytoplasm)
   Genes: pgpB [b1278]

166. diacylglycerol kinase (n-C12:0) (DAGK120), EC 2.7.1.107
   1,2-Diacyl-sn-glycerol (didodecanoyl, n-C12:0) + ATP -> H+ + ADP + 1,2-didodecanoyl-sn-glycerol 3-phosphate  (cytoplasm)
   Genes: dgkA [b4042]

167. 2-acyl-glycerophospho-glycerol acyltransferase (n-C16:1) (2AGPGAT161), EC 2.3.1.40
   Hexadecenoate (n-C16:1) + 2-Acyl-sn-glycero-3-phosphoglycerol (n-C16:1) + ATP -> AMP + Diphosphate + Phosphatidylglycerol (dihexadec-9-enoyl, n-C16:1)  (cytoplasm)
   Genes: aas [b2836]

168. 2-acyl-glycerophospho-ethanolamine acyltransferase (n-C16:1) (2AGPEAT161), EC 2.3.1.40
   Hexadecenoate (n-C16:1) + ATP + 2-Acyl-sn-glycero-3-phosphoethanolamine (n-C16:1) -> AMP + Diphosphate + phosphatidylethanolamine (dihexadec-9enoyl, n-C16:1)  (cytoplasm)
   Genes: aas [b2836]

169. Lysophospholipase L2 (2-acylglycerophosphotidate, n-C16:0) (LPLIPAL2A160), EC 3.1.1.5
   H2O + 2-hexadecanoyl-sn-glycerol 3-phosphate -> Hexadecanoate (n-C16:0) + 2 H+ + Glycerol 3-phosphate  (cytoplasm)
   Genes: pldB [b3825]

170. 2-acyl-glycerophospho-glycerol acyltransferase (n-C16:0) (2AGPGAT160), EC 2.3.1.40
   Hexadecanoate (n-C16:0) + ATP + 2-Acyl-sn-glycero-3-phosphoglycerol (n-C16:0) -> AMP + Diphosphate + Phosphatidylglycerol (dihexadecanoyl, n-C16:0)  (cytoplasm)
   Genes: aas [b2836]

171. 2-acyl-glycerophospho-ethanolamine acyltransferase (n-C16:0) (2AGPEAT160), EC 2.3.1.40
   Hexadecanoate (n-C16:0) + ATP + 2-Acyl-sn-glycero-3-phosphoethanolamine (n-C16:0) -> AMP + Diphosphate + phosphatidylethanolamine (dihexadecanoyl, n-C16:0)  (cytoplasm)
   Genes: aas [b2836]

172. Lysophospholipase L2 (2-acylglycerophosphotidate, n-C18:1) (LPLIPAL2A181), EC 3.1.1.5
   H2O + 2-octadec-11-enoyl-sn-glycerol 3-phosphate -> 2 H+ + octadecenoate (n-C18:1) + Glycerol 3-phosphate  (cytoplasm)
   Genes: pldB [b3825]

173. 2-acyl-glycerophospho-ethanolamine acyltransferase (n-C18:1) (2AGPEAT181), EC 2.3.1.40
   ATP + octadecenoate (n-C18:1) + 2-Acyl-sn-glycero-3-phosphoethanolamine (n-C18:1) -> AMP + Diphosphate + phosphatidylethanolamine (dioctadec-11-enoyl, n-C18:1)  (cytoplasm)
   Genes: aas [b2836]

174. 2-acyl-glycerophospho-glycerol acyltransferase (n-C18:1) (2AGPGAT181), EC 2.3.1.40
   ATP + 2-Acyl-sn-glycero-3-phosphoglycerol (n-C18:1) + octadecenoate (n-C18:1) -> AMP + Diphosphate + Phosphatidylglycerol (dioctadec-11-enoyl, n-C18:1)  (cytoplasm)
   Genes: aas [b2836]

175. Lysophospholipase L2 (2-acylglycerophosphotidate, n-C18:0) (LPLIPAL2A180), EC 3.1.1.5
   2-octadecanoyl-sn-glycerol 3-phosphate + H2O -> 2 H+ + octadecanoate (n-C18:0) + Glycerol 3-phosphate  (cytoplasm)
   Genes: pldB [b3825]

176. 2-acyl-glycerophospho-ethanolamine acyltransferase (n-C18:0) (2AGPEAT180), EC 2.3.1.40
   ATP + octadecanoate (n-C18:0) + 2-Acyl-sn-glycero-3-phosphoethanolamine (n-C18:0) -> AMP + Diphosphate + phosphatidylethanolamine (dioctadecanoyl, n-C18:0)  (cytoplasm)
   Genes: aas [b2836]

177. 2-acyl-glycerophospho-glycerol acyltransferase (n-C18:0) (2AGPGAT180), EC 2.3.1.40
   2-Acyl-sn-glycero-3-phosphoglycerol (n-C18:0) + ATP + octadecanoate (n-C18:0) -> AMP + Diphosphate + Phosphatidylglycerol (dioctadecanoyl, n-C18:0)  (cytoplasm)
   Genes: aas [b2836]

178. Lysophospholipase L2 (2-acylglycerophosphoethanolamine, n-C16:1) (LPLIPAL2E161), EC 3.1.1.5
   H2O + 2-Acyl-sn-glycero-3-phosphoethanolamine (n-C16:1) -> Hexadecenoate (n-C16:1) + H+ + sn-Glycero-3-phosphoethanolamine  (cytoplasm)
   Genes: pldB [b3825]

179. Lysophospholipase L2 (2-acylglycerophosphoethanolamine, n-C16:0) (LPLIPAL2E160), EC 3.1.1.5
   H2O + 2-Acyl-sn-glycero-3-phosphoethanolamine (n-C16:0) -> Hexadecanoate (n-C16:0) + H+ + sn-Glycero-3-phosphoethanolamine  (cytoplasm)
   Genes: pldB [b3825]

180. Lysophospholipase L2 (2-acylglycerophosphoethanolamine, n-C18:0) (LPLIPAL2E180), EC 3.1.1.5
   H2O + 2-Acyl-sn-glycero-3-phosphoethanolamine (n-C18:0) -> H+ + sn-Glycero-3-phosphoethanolamine + octadecanoate (n-C18:0)  (cytoplasm)
   Genes: pldB [b3825]

181. Lysophospholipase L2 (2-acylglycerophosphoethanolamine, n-C18:1) (LPLIPAL2E181), EC 3.1.1.5
   H2O + 2-Acyl-sn-glycero-3-phosphoethanolamine (n-C18:1) -> H+ + sn-Glycero-3-phosphoethanolamine + octadecenoate (n-C18:1)  (cytoplasm)
   Genes: pldB [b3825]

182. Lysophospholipase L2 (2-acylglycerophosphoethanolamine, n-C12:0) (LPLIPAL2E120), EC 3.1.1.5
   2-Acyl-sn-glycero-3-phosphoethanolamine (n-C12:0) + H2O -> H+ + sn-Glycero-3-phosphoethanolamine + Dodecanoate (n-C12:0)  (cytoplasm)
   Genes: pldB [b3825]

183. 2-acyl-glycerophospho-glycerol acyltransferase (n-C12:0) (2AGPGAT120), EC 2.3.1.40
   2-Acyl-sn-glycero-3-phosphoglycerol (n-C12:0) + ATP + Dodecanoate (n-C12:0) -> AMP + Diphosphate + Phosphatidylglycerol (didodecanoyl, n-C12:0)  (cytoplasm)
   Genes: aas [b2836]

184. 2-acyl-glycerophospho-ethanolamine acyltransferase (n-C12:0) (2AGPEAT120), EC 2.3.1.40
   2-Acyl-sn-glycero-3-phosphoethanolamine (n-C12:0) + ATP + Dodecanoate (n-C12:0) -> AMP + Diphosphate + phosphatidylethanolamine (didodecanoyl, n-C12:0)  (cytoplasm)
   Genes: aas [b2836]

185. Glycerophosphodiester phosphodiesterase (Glycerophosphoserine) (GPDDA3pp), EC 3.1.4.46
   Glycerophosphoserine + H2O -> L-Serine + Glycerol 3-phosphate + H+  (periplasm)
   Genes: glpQ [b2239]

186. Lysophospholipase L2 (2-acylglycerophosphoethanolamine, n-C14:0) (LPLIPAL2E140), EC 3.1.1.5
   H2O + 2-Acyl-sn-glycero-3-phosphoethanolamine (n-C14:0) -> H+ + sn-Glycero-3-phosphoethanolamine + tetradecanoate (n-C14:0)  (cytoplasm)
   Genes: pldB [b3825]

187. 2-acyl-glycerophospho-glycerol acyltransferase (n-C14:0) (2AGPGAT140), EC 2.3.1.40
   2-Acyl-sn-glycero-3-phosphoglycerol (n-C14:0) + ATP + tetradecanoate (n-C14:0) -> AMP + Diphosphate + Phosphatidylglycerol (ditetradecanoyl, n-C14:0)  (cytoplasm)
   Genes: aas [b2836]

188. 2-acyl-glycerophospho-ethanolamine acyltransferase (n-C14:0) (2AGPEAT140), EC 2.3.1.40
   ATP + 2-Acyl-sn-glycero-3-phosphoethanolamine (n-C14:0) + tetradecanoate (n-C14:0) -> AMP + Diphosphate + phosphatidylethanolamine (ditetradecanoyl, n-C14:0)  (cytoplasm)
   Genes: aas [b2836]

189. Lysophospholipase L2 (2-acylglycerophosphoethanolamine, n-C14:1) (LPLIPAL2E141), EC 3.1.1.5
   H2O + 2-Acyl-sn-glycero-3-phosphoethanolamine (n-C14:1) -> H+ + sn-Glycero-3-phosphoethanolamine + tetradecenoate (n-C14:1)  (cytoplasm)
   Genes: pldB [b3825]

190. 2-acyl-glycerophospho-glycerol acyltransferase (n-C14:1) (2AGPGAT141), EC 2.3.1.40
   2-Acyl-sn-glycero-3-phosphoglycerol (n-C14:1) + ATP + tetradecenoate (n-C14:1) -> AMP + Diphosphate + Phosphatidylglycerol (ditetradec-7-enoyl, n-C14:1)  (cytoplasm)
   Genes: aas [b2836]

191. 2-acyl-glycerophospho-ethanolamine acyltransferase (n-C14:1) (2AGPEAT141), EC 2.3.1.40
   ATP + 2-Acyl-sn-glycero-3-phosphoethanolamine (n-C14:1) + tetradecenoate (n-C14:1) -> AMP + Diphosphate + phosphatidylethanolamine (ditetradec-7-enoyl, n-C14:1)  (cytoplasm)
   Genes: aas [b2836]

192. Phospholipase A1 (phosphatidylethanolamine, n-C16:0) (periplasm) (PLIPA1E160pp), EC 3.1.1.32
   phosphatidylethanolamine (dihexadecanoyl, n-C16:0) + H2O -> 2-Acyl-sn-glycero-3-phosphoethanolamine (n-C16:0) + H+ + Hexadecanoate (n-C16:0)  (periplasm)
   Genes: pldA [b3821]

193. phosphatidylglycerol phosphate phosphatase (periplasm, n-C16:0) (PGPP160pp), EC 3.1.3.27
   Phosphatidylglycerophosphate (dihexadecanoyl, n-C16:0) + H2O -> Phosphate + Phosphatidylglycerol (dihexadecanoyl, n-C16:0)  (periplasm)
   Genes: pgpA [b0418] or pgpB [b1278]

194. Lysophospholipase L2 (2-acylglycerophosphotidate, n-C12:0) (LPLIPAL2A120), EC 3.1.1.5
   2-dodecanoyl-sn-glycerol 3-phosphate + H2O -> 2 H+ + Dodecanoate (n-C12:0) + Glycerol 3-phosphate  (cytoplasm)
   Genes: pldB [b3825]

195. Lysophospholipase L2 (2-acylglycerophosphotidate, n-C14:1) (LPLIPAL2A141), EC 3.1.1.5
   H2O + 2-tetradec-7-enoyl-sn-glycerol 3-phosphate -> 2 H+ + Glycerol 3-phosphate + tetradecenoate (n-C14:1)  (cytoplasm)
   Genes: pldB [b3825]

196. Lysophospholipase L2 (2-acylglycerophosphotidate, n-C14:0) (LPLIPAL2A140), EC 3.1.1.5
   H2O + 2-tetradecanoyl-sn-glycerol 3-phosphate -> 2 H+ + tetradecanoate (n-C14:0) + Glycerol 3-phosphate  (cytoplasm)
   Genes: pldB [b3825]

197. Phospholipase A2 (phosphatidylethanolamine, n-C18:0) (periplasm) (PLIPA2E180pp), EC 3.1.1.4
   phosphatidylethanolamine (dioctadecanoyl, n-C18:0) + H2O -> 1-Acyl-sn-glycero-3-phosphoethanolamine (n-C18:0) + octadecanoate (n-C18:0) + H+  (periplasm)
   Genes: pldA [b3821]

198. Lysophospholipase L1 (2-acylglycerophosphoethanolamine, n-C18:0) (periplasm) (LPLIPAL1E180pp), EC 3.1.1.5
   1-Acyl-sn-glycero-3-phosphoethanolamine (n-C18:0) + H2O -> sn-Glycero-3-phosphoethanolamine + octadecanoate (n-C18:0) + H+  (periplasm)
   Genes: tesA [b0494]

199. Phospholipase A1 (phosphatidylethanolamine, n-C12:0) (periplasm) (PLIPA1E120pp), EC 3.1.1.32
   H2O + phosphatidylethanolamine (didodecanoyl, n-C12:0) -> 2-Acyl-sn-glycero-3-phosphoethanolamine (n-C12:0) + H+ + Dodecanoate (n-C12:0)  (periplasm)
   Genes: pldA [b3821]

200. Phospholipase A2 (phosphatidylethanolamine, n-C12:0) (periplasm) (PLIPA2E120pp), EC 3.1.1.4
   H2O + phosphatidylethanolamine (didodecanoyl, n-C12:0) -> 1-Acyl-sn-glycero-3-phosphoethanolamine (n-C12:0) + H+ + Dodecanoate (n-C12:0)  (periplasm)
   Genes: pldA [b3821]

201. Lysophospholipase L1 (2-acylglycerophosphoethanolamine, n-C12:0) (periplasm) (LPLIPAL1E120pp), EC 3.1.1.5
   1-Acyl-sn-glycero-3-phosphoethanolamine (n-C12:0) + H2O -> sn-Glycero-3-phosphoethanolamine + H+ + Dodecanoate (n-C12:0)  (periplasm)
   Genes: tesA [b0494]

202. phosphatidylglycerol phosphate phosphatase (periplasm, n-C16:1) (PGPP161pp), EC 3.1.3.27
   H2O + Phosphatidylglycerophosphate (dihexadec-9-enoyl, n-C16:1) -> Phosphate + Phosphatidylglycerol (dihexadec-9-enoyl, n-C16:1)  (periplasm)
   Genes: pgpA [b0418] or pgpB [b1278]

203. acyl-(acyl carrier protein):phosphate acyltransferase (C12:0) (ACPPAT120)
   H+ + Phosphate + Dodecanoyl-ACP (n-C12:0ACP) -> Dodecanoly-phosphate (n-C12:0) + acyl carrier protein  (cytoplasm)
   Genes: acpP [b1094] and plsX [b1090]

204. acylphosphatase (C12:0) (APH120), EC 3.6.1.7
   H2O + Dodecanoly-phosphate (n-C12:0) -> 2 H+ + Dodecanoate (n-C12:0) + Phosphate  (cytoplasm)
   Genes: yccX [b0968]

205. acyl-(acyl carrier protein):phosphate acyltransferase (C14:0) (ACPPAT140)
   Myristoyl-ACP (n-C14:0ACP) + H+ + Phosphate -> Tetradecanoyl-phosphate (n-C14:0) + acyl carrier protein  (cytoplasm)
   Genes: acpP [b1094] and plsX [b1090]

206. acylphosphatase (C14:0) (APH140), EC 3.6.1.7
   Tetradecanoyl-phosphate (n-C14:0) + H2O -> 2 H+ + Phosphate + tetradecanoate (n-C14:0)  (cytoplasm)
   Genes: yccX [b0968]

207. acyl-(acyl carrier protein):phosphate acyltransferase (C14:1) (ACPPAT141)
   H+ + Phosphate + cis-tetradec-7-enoyl-[acyl-carrier protein] (n-C14:1) -> Tetradecanoyl-phosphate (n-C14:1) + acyl carrier protein  (cytoplasm)
   Genes: acpP [b1094] and plsX [b1090]

208. acylphosphatase (C14:1) (APH141), EC 3.6.1.7
   Tetradecanoyl-phosphate (n-C14:1) + H2O -> 2 H+ + Phosphate + tetradecenoate (n-C14:1)  (cytoplasm)
   Genes: yccX [b0968]

209. Phospholipase A1 (phosphatidylethanolamine, n-C18:1) (periplasm) (PLIPA1E181pp), EC 3.1.1.32
   phosphatidylethanolamine (dioctadec-11-enoyl, n-C18:1) + H2O -> 2-Acyl-sn-glycero-3-phosphoethanolamine (n-C18:1) + octadecenoate (n-C18:1) + H+  (periplasm)
   Genes: pldA [b3821]

210. acyl-(acyl carrier protein):phosphate acyltransferase (C16:1) (ACPPAT161)
   H+ + cis-hexadec-9-enoyl-[acyl-carrier protein] (n-C16:1) + Phosphate -> Hexadecanoyl-phosphate (n-C16:1) + acyl carrier protein  (cytoplasm)
   Genes: acpP [b1094] and plsX [b1090]

211. acylphosphatase (C16:1) (APH161), EC 3.6.1.7
   Hexadecanoyl-phosphate (n-C16:1) + H2O -> Hexadecenoate (n-C16:1) + 2 H+ + Phosphate  (cytoplasm)
   Genes: yccX [b0968]

212. acyl-(acyl carrier protein):phosphate acyltransferase (C16:0) (ACPPAT160)
   H+ + Phosphate + Palmitoyl-ACP (n-C16:0ACP) -> Hexadecanoyl-phosphate (n-C16:0) + acyl carrier protein  (cytoplasm)
   Genes: acpP [b1094] and plsX [b1090]

213. acylphosphatase (C16:0) (APH160), EC 3.6.1.7
   H2O + Hexadecanoyl-phosphate (n-C16:0) -> Hexadecanoate (n-C16:0) + 2 H+ + Phosphate  (cytoplasm)
   Genes: yccX [b0968]

214. Phospholipase A2 (phosphatidylethanolamine, n-C18:1) (periplasm) (PLIPA2E181pp), EC 3.1.1.4
   phosphatidylethanolamine (dioctadec-11-enoyl, n-C18:1) + H2O -> 1-Acyl-sn-glycero-3-phosphoethanolamine (n-C18:1) + octadecenoate (n-C18:1) + H+  (periplasm)
   Genes: pldA [b3821]

215. Lysophospholipase L1 (2-acylglycerophosphoethanolamine, n-C18:1) (periplasm) (LPLIPAL1E181pp), EC 3.1.1.5
   1-Acyl-sn-glycero-3-phosphoethanolamine (n-C18:1) + H2O -> sn-Glycero-3-phosphoethanolamine + octadecenoate (n-C18:1) + H+  (periplasm)
   Genes: tesA [b0494]

216. acyl-(acyl carrier protein):phosphate acyltransferase (C18:0) (ACPPAT180)
   Octadecanoyl-ACP (n-C18:0ACP) + H+ + Phosphate -> Octadecanoyl-phosphate (n-C18:0) + acyl carrier protein  (cytoplasm)
   Genes: acpP [b1094] and plsX [b1090]

217. acylphosphatase (C18:0) (APH180), EC 3.6.1.7
   Octadecanoyl-phosphate (n-C18:0) + H2O -> 2 H+ + octadecanoate (n-C18:0) + Phosphate  (cytoplasm)
   Genes: yccX [b0968]

218. acyl-(acyl carrier protein):phosphate acyltransferase (C18:1) (ACPPAT181)
   cis-octadec-11-enoyl-[acyl-carrier protein] (n-C18:1) + H+ + Phosphate -> Octadecanoyl-phosphate (n-C18:1) + acyl carrier protein  (cytoplasm)
   Genes: acpP [b1094] and plsX [b1090]

219. acylphosphatase (C18:1) (APH181), EC 3.6.1.7
   Octadecanoyl-phosphate (n-C18:1) + H2O -> 2 H+ + octadecenoate (n-C18:1) + Phosphate  (cytoplasm)
   Genes: yccX [b0968]

220. Phospholipase A2 (phosphatidylethanolamine, n-C16:1) (periplasm) (PLIPA2E161pp), EC 3.1.1.4
   phosphatidylethanolamine (dihexadec-9enoyl, n-C16:1) + H2O -> 1-Acyl-sn-glycero-3-phosphoethanolamine (n-C16:1) + Hexadecenoate (n-C16:1) + H+  (periplasm)
   Genes: pldA [b3821]

221. Lysophospholipase L1 (2-acylglycerophosphoethanolamine, n-C16:1) (periplasm) (LPLIPAL1E161pp), EC 3.1.1.5
   1-Acyl-sn-glycero-3-phosphoethanolamine (n-C16:1) + H2O -> sn-Glycero-3-phosphoethanolamine + Hexadecenoate (n-C16:1) + H+  (periplasm)
   Genes: tesA [b0494]

222. phosphatidylglycerol phosphate phosphatase (periplasm, n-C14:0) (PGPP140pp), EC 3.1.3.27
   H2O + Phosphatidylglycerophosphate (ditetradecanoyl, n-C14:0) -> Phosphatidylglycerol (ditetradecanoyl, n-C14:0) + Phosphate  (periplasm)
   Genes: pgpA [b0418] or pgpB [b1278]

223. Glycerophosphodiester phosphodiesterase (Glycerophosphoinositol) (GPDDA5pp), EC 3.1.4.46
   sn-Glycero-3-phospho-1-inositol + H2O -> myo-Inositol + Glycerol 3-phosphate + H+  (periplasm)
   Genes: glpQ [b2239]

224. Lysophospholipase L2 (2-acylglycerophosphoglycerol, n-C12:0) (LPLIPAL2G120), EC 3.1.1.5
   2-Acyl-sn-glycero-3-phosphoglycerol (n-C12:0) + H2O -> H+ + Glycerophosphoglycerol + Dodecanoate (n-C12:0)  (cytoplasm)
   Genes: pldB [b3825]

225. Phospholipase A1 (phosphatidylethanolamine, n-C14:1) (periplasm) (PLIPA1E141pp), EC 3.1.1.32
   H2O + phosphatidylethanolamine (ditetradec-7-enoyl, n-C14:1) -> tetradecenoate (n-C14:1) + 2-Acyl-sn-glycero-3-phosphoethanolamine (n-C14:1) + H+  (periplasm)
   Genes: pldA [b3821]

226. Phospholipase A1 (phosphatidylethanolamine, n-C14:0) (periplasm) (PLIPA1E140pp), EC 3.1.1.32
   phosphatidylethanolamine (ditetradecanoyl, n-C14:0) + H2O -> tetradecanoate (n-C14:0) + 2-Acyl-sn-glycero-3-phosphoethanolamine (n-C14:0) + H+  (periplasm)
   Genes: pldA [b3821]

227. Glycerophosphodiester phosphodiesterase (Glycerophosphocholine) (GPDDA1pp), EC 3.1.4.46
   sn-Glycero-3-phosphocholine + H2O -> Choline + Glycerol 3-phosphate + H+  (periplasm)
   Genes: glpQ [b2239]

228. Phospholipase A2 (phosphatidylethanolamine, n-C16:0) (periplasm) (PLIPA2E160pp), EC 3.1.1.4
   phosphatidylethanolamine (dihexadecanoyl, n-C16:0) + H2O -> 1-Acyl-sn-glycero-3-phosphoethanolamine (n-C16:0) + H+ + Hexadecanoate (n-C16:0)  (periplasm)
   Genes: pldA [b3821]

229. Lysophospholipase L1 (2-acylglycerophosphoethanolamine, n-C16:0) (periplasm) (LPLIPAL1E160pp), EC 3.1.1.5
   1-Acyl-sn-glycero-3-phosphoethanolamine (n-C16:0) + H2O -> sn-Glycero-3-phosphoethanolamine + H+ + Hexadecanoate (n-C16:0)  (periplasm)
   Genes: tesA [b0494]

230. Phospholipase A1 (phosphatidylethanolamine, n-C18:0) (periplasm) (PLIPA1E180pp), EC 3.1.1.32
   phosphatidylethanolamine (dioctadecanoyl, n-C18:0) + H2O -> 2-Acyl-sn-glycero-3-phosphoethanolamine (n-C18:0) + octadecanoate (n-C18:0) + H+  (periplasm)
   Genes: pldA [b3821]

231. phosphatidylglycerol phosphate phosphatase (periplasm, n-C18:0) (PGPP180pp), EC 3.1.3.27
   H2O + Phosphatidylglycerophosphate (dioctadecanoyl, n-C18:0) -> Phosphate + Phosphatidylglycerol (dioctadecanoyl, n-C18:0)  (periplasm)
   Genes: pgpA [b0418] or pgpB [b1278]

232. aldose reductase (acetol) (ALR4x)
   Acetol + H+ + NADH -> NAD+ + (R)-Propane-1,2-diol  (cytoplasm)
   Genes: gldA [b3945]

233. Phospholipase A2 (phosphatidylethanolamine, n-C14:0) (periplasm) (PLIPA2E140pp), EC 3.1.1.4
   phosphatidylethanolamine (ditetradecanoyl, n-C14:0) + H2O -> 1-Acyl-sn-glycero-3-phosphoethanolamine (n-C14:0) + tetradecanoate (n-C14:0) + H+  (periplasm)
   Genes: pldA [b3821]

234. Lysophospholipase L1 (2-acylglycerophosphoethanolamine, n-C14:0) (periplasm) (LPLIPAL1E140pp), EC 3.1.1.5
   1-Acyl-sn-glycero-3-phosphoethanolamine (n-C14:0) + H2O -> sn-Glycero-3-phosphoethanolamine + tetradecanoate (n-C14:0) + H+  (periplasm)
   Genes: tesA [b0494]

235. Glycerophosphodiester phosphodiesterase (Glycerophosphoinositol) (GPDDA5), EC 3.1.4.46
   H2O + sn-Glycero-3-phospho-1-inositol -> H+ + myo-Inositol + Glycerol 3-phosphate  (cytoplasm)
   Genes: ugpQ [b3449]

236. Glycerophosphodiester phosphodiesterase (Glycerophosphoserine) (GPDDA3), EC 3.1.4.46
   Glycerophosphoserine + H2O -> H+ + L-Serine + Glycerol 3-phosphate  (cytoplasm)
   Genes: ugpQ [b3449]

237. Glycerophosphodiester phosphodiesterase (Glycerophosphocholine) (GPDDA1), EC 3.1.4.46
   sn-Glycero-3-phosphocholine + H2O -> H+ + Glycerol 3-phosphate + Choline  (cytoplasm)
   Genes: ugpQ [b3449]

238. phosphatidylglycerol phosphate phosphatase (periplasm, n-C14:1) (PGPP141pp), EC 3.1.3.27
   Phosphatidylglycerophosphate (ditetradec-7-enoyl, n-C14:1) + H2O -> Phosphate + Phosphatidylglycerol (ditetradec-7-enoyl, n-C14:1)  (periplasm)
   Genes: pgpA [b0418] or pgpB [b1278]

239. Lysophospholipase L2 (2-acylglycerophosphoglycerol, n-C18:0) (LPLIPAL2G180), EC 3.1.1.5
   2-Acyl-sn-glycero-3-phosphoglycerol (n-C18:0) + H2O -> H+ + octadecanoate (n-C18:0) + Glycerophosphoglycerol  (cytoplasm)
   Genes: pldB [b3825]

240. Lysophospholipase L2 (2-acylglycerophosphoglycerol, n-C18:1) (LPLIPAL2G181), EC 3.1.1.5
   2-Acyl-sn-glycero-3-phosphoglycerol (n-C18:1) + H2O -> H+ + Glycerophosphoglycerol + octadecenoate (n-C18:1)  (cytoplasm)
   Genes: pldB [b3825]

241. phosphatidylglycerol phosphate phosphatase (periplasm, n-C18:1) (PGPP181pp), EC 3.1.3.27
   Phosphatidylglycerophosphate (dioctadec-11-enoyl, n-C18:1) + H2O -> Phosphate + Phosphatidylglycerol (dioctadec-11-enoyl, n-C18:1)  (periplasm)
   Genes: pgpA [b0418] or pgpB [b1278]

242. Phospholipase A1 (phosphatidylethanolamine, n-C16:1) (periplasm) (PLIPA1E161pp), EC 3.1.1.32
   phosphatidylethanolamine (dihexadec-9enoyl, n-C16:1) + H2O -> Hexadecenoate (n-C16:1) + 2-Acyl-sn-glycero-3-phosphoethanolamine (n-C16:1) + H+  (periplasm)
   Genes: pldA [b3821]

243. Lysophospholipase L2 (2-acylglycerophosphoglycerol, n-C14:1) (LPLIPAL2G141), EC 3.1.1.5
   2-Acyl-sn-glycero-3-phosphoglycerol (n-C14:1) + H2O -> H+ + Glycerophosphoglycerol + tetradecenoate (n-C14:1)  (cytoplasm)
   Genes: pldB [b3825]

244. Lysophospholipase L2 (2-acylglycerophosphoglycerol, n-C14:0) (LPLIPAL2G140), EC 3.1.1.5
   2-Acyl-sn-glycero-3-phosphoglycerol (n-C14:0) + H2O -> H+ + Glycerophosphoglycerol + tetradecanoate (n-C14:0)  (cytoplasm)
   Genes: pldB [b3825]

245. Lysophospholipase L2 (2-acylglycerophosphoglycerol, n-C16:0) (LPLIPAL2G160), EC 3.1.1.5
   2-Acyl-sn-glycero-3-phosphoglycerol (n-C16:0) + H2O -> Hexadecanoate (n-C16:0) + H+ + Glycerophosphoglycerol  (cytoplasm)
   Genes: pldB [b3825]

246. Lysophospholipase L2 (2-acylglycerophosphoglycerol, n-C16:1) (LPLIPAL2G161), EC 3.1.1.5
   2-Acyl-sn-glycero-3-phosphoglycerol (n-C16:1) + H2O -> Hexadecenoate (n-C16:1) + H+ + Glycerophosphoglycerol  (cytoplasm)
   Genes: pldB [b3825]